EMBL GEMs Lactobacillus crispatus ST1: Nucleotides and nucleic acids
Organism: Lactobacillus crispatus ST1
8 reactions and 3 genes.
The model file names no subsystems; reactions are grouped by the subsystem or pathway that their identifiers have in BiGG, VMH, KEGG or MetaCyc, so a group may be only a fragment of its pathway.

- H2O + 3'-AMP => Adenosine + Phosphate in the cytosol. 3  nucleotidase  3  AMP (EC 3.1.3.6), encoded by WP_013085887.1.
- ATP + Deoxycytidine => ADP + DCMP + H+ in the cytosol. Deoxycytidine kinase (EC 2.7.1.145, 2.7.1.213, 2.7.1.74), encoded by E6A57_RS09805.
- GTP + NAD+ => GDP + H+ + NADP+ in the cytosol. NAD kinase  GTP (EC 2.7.1.23), encoded by E6A57_RS03355.
- DATP + NAD+ => DADP + H+ + NADP+ in the cytosol. NAD kinase  dATP (EC 2.7.1.23), encoded by E6A57_RS03355.
- DGTP + NAD+ => DGDP + H+ + NADP+ in the cytosol. NAD kinase  dGTP (EC 2.7.1.23), encoded by E6A57_RS03355.
- DCTP + NAD+ => DCDP + H+ + NADP+ in the cytosol. NAD kinase  dCTP (EC 2.7.1.23), encoded by E6A57_RS03355.
- DTTP + NAD+ => DTDP + H+ + NADP+ in the cytosol. NAD kinase  dTTP (EC 2.7.1.23), encoded by E6A57_RS03355.
- 2 H2O + O2 + Urate => Allantoin + CO2 + Hydrogen peroxide in the cytosol. Uricase (EC 1.7.3.3), no gene assigned.

Genes: WP_013085887.1, E6A57_RS09805, E6A57_RS03355